Cardiolipin Biosynthesis CL(18:1(9Z)/22:5(4Z,7Z,10Z,13Z,16Z)/22:5(7Z,10Z,13Z,16Z,19Z)/20:4(5Z,8Z,11Z,14Z)) (SMP0079389, PW080405)

Organism: Bos taurus
Category: Metabolic
Propagated by homology from PW030068

Summary
Cardiolipin (CL) is an important component of the inner mitochondrial membrane where it constitutes about 20% of the total lipid composition. It is essential for the optimal function of numerous enzymes that are involved in mitochondrial energy metabolism. (Wikipedia) Cardiolipin biosynthesis occurs mainly in the mitochondria, but there also exists an alternative synthesis route for CDP-diacylglycerol that takes place in the endoplasmic reticulum. This second route may supplement this pathway. All membrane-localized enzymes are coloured dark green in the image. First, dihydroxyacetone phosphate (or glycerone phosphate) from glycolysis is used by the cytosolic enzyme glycerol-3-phosphate dehydrogenase [NAD(+)] to synthesize sn-glycerol 3-phosphate. Second, the mitochondrial outer membrane enzyme glycerol-3-phosphate acyltransferase esterifies an acyl-group to the sn-1 position of sn-glycerol 3-phosphate to form 1-acyl-sn-glycerol 3-phosphate (lysophosphatidic acid or LPA). Third, the enzyme 1-acyl-sn-glycerol-3-phosphate acyltransferase converts LPA into phosphatidic acid (PA or 1,2-diacyl-sn-glycerol 3-phosphate) by esterifying an acyl-group to the sn-2 position of the glycerol backbone. PA is then transferred to the inner mitochondrial membrane to continue cardiolipin synthesis. Fourth, magnesium-dependent phosphatidate cytidylyltransferase catalyzes the conversion of PA into CDP-diacylglycerol. Fifth, CDP-diacylglycerol--glycerol-3-phosphate 3-phosphatidyltransferase synthesizes phosphatidylglycerophosphate (PGP). Sixth, phosphatidylglycerophosphatase and protein-tyrosine phosphatase dephosphorylates PGP to form phosphatidylglycerol (PG). Last, cardiolipin synthase catalyzes the synthesis of cardiolipin by transferring a phosphatidyl group from a second CDP-diacylglycerol to PG. It requires a divalent metal cation cofactor.

Proteins
Glycerol-3-phosphate dehydrogenase [NAD(+)], cytoplasmic (GPD1, Q5EA88); Phosphatidate cytidylyltransferase 2 (CDS2, A0JNC1); Dihydroxyacetone phosphate acyltransferase (GNPAT, A4IF87); CDP-diacylglycerol--glycerol-3-phosphate 3-phosphatidyltransferase, mitochondrial (PGS1, Q2KJ28); CRLS1 protein (CRLS1, A5PJS7); Protein tyrosine phosphatase, mitochondrial 1 (PTPMT1, Q2NKZ7); 1-acyl-sn-glycerol-3-phosphate acyltransferase delta (AGPAT4, Q5E9R2)

Metabolites
CDP-DG(18:1(9Z)/22:5(4Z,7Z,10Z,13Z,16Z)); CDP-DG(22:5(7Z,10Z,13Z,16Z,19Z)/20:4(5Z,8Z,11Z,14Z)); CL(18:1(9Z)/22:5(4Z,7Z,10Z,13Z,16Z)/22:5(7Z,10Z,13Z,16Z,19Z)/20:4(5Z,8Z,11Z,14Z)); Coenzyme A; Cytidine monophosphate; Cytidine triphosphate; Dihydroxyacetone phosphate; Glycerol 3-phosphate; Hydrogen Ion; LPA(18:1(9Z)/0:0); NAD; NADH; Oleoyl-CoA; Osbondoyl-CoA; PA(18:1(9Z)/22:5(4Z,7Z,10Z,13Z,16Z)); PG(18:1(9Z)/22:5(4Z,7Z,10Z,13Z,16Z)); PGP(18:1(9Z)/22:5(4Z,7Z,10Z,13Z,16Z)); Phosphate; Pyrophosphate; Water

Reactions and transport
1. NADH + Dihydroxyacetone phosphate + Hydrogen Ion => NAD + Glycerol 3-phosphate; catalysed by Glycerol-3-phosphate dehydrogenase [NAD(+)], cytoplasmic (GPD1)
2. Oleoyl-CoA + Glycerol 3-phosphate => Coenzyme A + LPA(18:1(9Z)/0:0); catalysed by Dihydroxyacetone phosphate acyltransferase (GNPAT)
3. Osbondoyl-CoA + LPA(18:1(9Z)/0:0) => Coenzyme A + PA(18:1(9Z)/22:5(4Z,7Z,10Z,13Z,16Z)); catalysed by 1-acyl-sn-glycerol-3-phosphate acyltransferase delta (AGPAT4)
4. Transport: PA(18:1(9Z)/22:5(4Z,7Z,10Z,13Z,16Z)) [Mitochondrial Outer Membrane] => PA(18:1(9Z)/22:5(4Z,7Z,10Z,13Z,16Z)) [Mitochondrial Inner Membrane]
5. Cytidine triphosphate + PA(18:1(9Z)/22:5(4Z,7Z,10Z,13Z,16Z)) => CDP-DG(18:1(9Z)/22:5(4Z,7Z,10Z,13Z,16Z)) + Pyrophosphate; catalysed by Phosphatidate cytidylyltransferase 2 (CDS2); EC 2.7.7.41
6. CDP-DG(18:1(9Z)/22:5(4Z,7Z,10Z,13Z,16Z)) + Glycerol 3-phosphate => Cytidine monophosphate + PGP(18:1(9Z)/22:5(4Z,7Z,10Z,13Z,16Z)); catalysed by CDP-diacylglycerol--glycerol-3-phosphate 3-phosphatidyltransferase, mitochondrial (PGS1); EC 2.7.8.5
7. Water + PGP(18:1(9Z)/22:5(4Z,7Z,10Z,13Z,16Z)) => PG(18:1(9Z)/22:5(4Z,7Z,10Z,13Z,16Z)) + Phosphate; catalysed by Protein tyrosine phosphatase, mitochondrial 1 (PTPMT1)
8. CDP-DG(22:5(7Z,10Z,13Z,16Z,19Z)/20:4(5Z,8Z,11Z,14Z)) + PG(18:1(9Z)/22:5(4Z,7Z,10Z,13Z,16Z)) => Cytidine monophosphate + CL(18:1(9Z)/22:5(4Z,7Z,10Z,13Z,16Z)/22:5(7Z,10Z,13Z,16Z,19Z)/20:4(5Z,8Z,11Z,14Z)); catalysed by CRLS1 protein (CRLS1)

Linked pathways
Glycolysis via Dihydroxyacetone phosphate

References
PMID 22409430